One subsystem of SRR9205618.asm1 (Gibbons-Lab/2021_microbiome_course_data), a genome-scale metabolic model of an organism or community that the file does not name: 3 reactions and 1 gene.
The model file names no subsystems; reactions are grouped by the subsystem or pathway that their identifiers have in BiGG, VMH, KEGG or MetaCyc, so a group may be only a fragment of its pathway.

1. Cysteine racemase
   L-Cysteine ⇌ D-Cysteine  (cytosol)
   Genes: k141_61_40

2. Methionine racemase
   L-Methionine ⇌ D-Methionine  (cytosol)
   Genes: k141_61_40

3. D Amino acid dehydrogenase  D met
   FAD + H2O + D-Methionine → 2-keto-4-methylthiobutyrate + FADH2 + Ammonium  (cytosol)

Subsystem: Alternate Carbon and Nitrogen source, D Amino acids Metabolism